# Sphingolipid metabolism - Micromonospora sp. L5
KEGG pathway mil00600
Organism: Micromonospora sp. L5 (Prokaryotes > Bacteria > Actinomycetota > Micromonospora)
Genes are placed on KEGG's reference pathway by orthology. The organism may not use every step.
Class: Metabolism > Lipid metabolism

Reactions
Sphingosine 1-phosphate => Ethanolamine phosphate. Sphingosine 1-phosphate <=> Ethanolamine phosphate + Hexadecenal (R06516, EC 4.1.2.27). Catalysed by sphinganine-1-phosphate aldolase: ML5_2927.
Sphinganine 1-phosphate => Ethanolamine phosphate. Sphinganine 1-phosphate <=> Ethanolamine phosphate + Hexadecanal (R02464, EC 4.1.2.27). Catalysed by sphinganine-1-phosphate aldolase: ML5_2927.
Digalactosylceramide => Galactosylceramide. Digalactosylceramide + H2O <=> Galactosylceramide + D-Galactose (R04019, EC 3.2.1.22). Catalysed by alpha-galactosidase: ML5_1971.
Gangliotriaosylceramide-II3 sulfate => Lactosylceramide sulfate. Gangliotriaosylceramide-II3 sulfate + H2O <=> Lactosylceramide sulfate + N-Acetyl-D-galactosamine (R12963, EC 3.2.1.52). Catalysed by hexosaminidase: ML5_3486.
GM4 => Galactosylceramide. Galactosylceramide + N-Acetylneuraminate <=> GM4 + H2O (R04018, EC 3.2.1.18). Catalysed by sialidase-1: ML5_5728.
Globoside => alpha-D-Galactosyl-(1->4)-beta-D-galactosyl-(1->4)-beta-D-glucosyl-(1<->1)-ceramide. alpha-D-Galactosyl-(1->4)-beta-D-galactosyl-(1->4)-beta-D-glucosyl-(1<->1)-ceramide + N-Acetyl-D-galactosamine <=> Globoside + H2O (R04184, EC 3.2.1.52). Catalysed by hexosaminidase: ML5_3486.
alpha-D-Galactosyl-(1->4)-beta-D-galactosyl-(1->4)-beta-D-glucosyl-(1<->1)-ceramide => Lactosylceramide. alpha-D-Galactosyl-(1->4)-beta-D-galactosyl-(1->4)-beta-D-glucosyl-(1<->1)-ceramide + H2O <=> D-Galactose + Lactosylceramide (R03618, EC 3.2.1.22). Catalysed by alpha-galactosidase: ML5_1971.
N-Acetyl-D-galactosaminyl-(N-acetylneuraminyl)-D-galactosyl-D-glucosylceramide => GM3. N-Acetyl-D-galactosaminyl-(N-acetylneuraminyl)-D-galactosyl-D-glucosylceramide + H2O <=> GM3 + N-Acetyl-D-galactosamine (R04586, EC 3.2.1.52). Catalysed by hexosaminidase: ML5_3486.
GM3 => Lactosylceramide. Lactosylceramide + N-Acetylneuraminate <=> GM3 + H2O (R03491, EC 3.2.1.18). Catalysed by sialidase-1: ML5_5728.
GA2 => Lactosylceramide. GA2 + H2O <=> Lactosylceramide + N-Acetyl-D-galactosamine (R03492, EC 3.2.1.52). Catalysed by hexosaminidase: ML5_3486.

Other genes on the map
ML5_4718: Ricin
